Pentose and glucuronate interconversions in Salmonella enterica subsp enterica serovar Enteritidis str CVM 76 3618
Subsystem of AGORA2 Salmonella enterica subsp enterica serovar Enteritidis str CVM 76 3618, a genome-scale metabolic model of Salmonella enterica subsp enterica serovar Enteritidis str CVM 76 3618, version 2.01. It holds 16 reactions and 18 genes.

1. arabinose-5-phosphate isomerase (A5PISO), EC 5.3.1.13
   D-ribulose 5-phosphate(2-) <=> D-Arabinose 5-phosphate  (cytosol)
   Genes: SEEE3618_RS26810

2. altronate hydrolase (ALTRH), EC 4.2.1.7
   D-Altronate => 2-Dehydro-3-deoxy-D-gluconate + H2O  (cytosol)
   Genes: SEEE3618_RS41740

3. 2-dehydro-3-deoxygluconokinase (DDGLK), EC 2.7.1.178, 2.7.1.45
   2-Dehydro-3-deoxy-D-gluconate + ATP => 2-Dehydro-3-deoxy-D-gluconate 6-phosphate + ADP + H+  (cytosol)
   Genes: SEEE3618_RS31265

4. L-arabinose isomerase (ARAI), EC 5.3.1.4
   L-arabinose <=> L-Ribulose  (cytosol)
   Genes: SEEE3618_RS27970

5. glucuronate isomerase (D-glucuronate) (GUI1), EC 5.3.1.12
   D-glucuronate <=> D-Fructuronate  (cytosol)
   Genes: SEEE3618_RS36040

6. Mannonate oxidoreductase (MANAO), EC 1.1.1.57
   D-Mannonate + NAD+ <=> D-Fructuronate + H+ + NADH  (cytosol)
   Genes: SEEE3618_RS36035 or SEEE3618_RS35775 or SEEE3618_RS32830

7. glucuronate isomerase (D-galacturonate) (GUI2), EC 5.3.1.12
   D-Galacturonate <=> D-Tagaturonate  (cytosol)
   Genes: SEEE3618_RS36040

8. 3-keto-L-gulonate 6-phosphate decarboxylase (KG6PDC), EC 4.1.1.85
   3-keto-L-gulonate-6-phosphate + H+ => CO2 + L-Xylulose 5-phosphate  (cytosol)
   Genes: SEEE3618_RS37975

9. L-ribulose-5-phosphate 3-epimerase (RB5PE), EC 5.1.3.22, 5.-.-.-
   L-Ribulose 5-phosphate <=> L-Xylulose 5-phosphate  (cytosol)
   Genes: 925129.3.1078_38.peg or 925129.3.1626_38.peg or 925129.3.2927_37.peg

10. Lacaldehyde reductase (R-propane-1,2-diol forming), NADPH (LCARRy), EC 1.1.1.21
   H+ + (R)-lactaldehyde + NADPH <=> (R)-propane-1,2-diol + NADP+  (cytosol)
   Genes: SEEE3618_RS24505

11. D-mannonate hydrolyase (MNNH), EC 4.2.1.8
   D-Mannonate => 2-Dehydro-3-deoxy-D-gluconate + H2O  (cytosol)
   Genes: SEEE3618_RS36030

12. L-ribulose-phosphate 4-epimerase (RBP4E), EC 5.1.3.4
   L-Ribulose 5-phosphate <=> D-xylulose 5-phosphate(2-)  (cytosol)
   Genes: SEEE3618_RS27975

13. Rhamnulokinase (RMK2), EC 2.7.1.5
   ATP + L-xylulose <=> ADP + H+ + L-Xylulose 1-phosphate  (cytosol)
   Genes: SEEE3618_RS29170

14. xylose isomerase (XYLI1), EC 5.3.1.5
   aldehydo-D-xylose <=> D-xylulose  (cytosol)
   Genes: SEEE3618_RS31005

15. 3-Dehydro-L-gulonate:NAD+ 2-oxidoreductase (3DGUR), EC 1.1.1.130
   3-dehydro-L-gulonate + NADP+ <=> (4R,5S)-4,5,6-trihydroxy-2,3-dioxohexanoate + H+ + NADPH  (cytosol)
   Genes: SEEE3618_RS30970

16. 2,3 dioxo-L-gulonate reductase (DOGULNR), EC 1.1.1.-
   (4R,5S)-4,5,6-trihydroxy-2,3-dioxohexanoate + H+ + NADH => 3-dehydro-L-gulonate + NAD+  (cytosol)
   Genes: SEEE3618_RS30970

Genes: SEEE3618_RS30970, SEEE3618_RS26810, SEEE3618_RS41740, SEEE3618_RS27970, SEEE3618_RS31265, SEEE3618_RS36040, SEEE3618_RS37975, SEEE3618_RS24505, SEEE3618_RS36035, SEEE3618_RS35775, SEEE3618_RS32830, SEEE3618_RS36030, 925129.3.1078_38.peg, 925129.3.1626_38.peg, 925129.3.2927_37.peg, SEEE3618_RS27975, SEEE3618_RS29170, SEEE3618_RS31005